AGORA2 Staphylococcus epidermidis 12142587: Glutathione metabolism
Organism: Staphylococcus epidermidis 12142587
10 reactions and 11 genes.

- L-3-Cyanoalanine + L-glutamate + H+ ⇌ gamma-Glutamyl-beta-cyanoalanine + H2O in the cytosol. (5-Glutamyl)-peptide:amino-acid 5-glutamyltransferase (EC 2.3.2.2), encoded by WP_002493283.1.
- L-3-Cyanoalanine + L-glutamate + 2 H+ → gamma-Glutamyl-3-aminopropiononitrile + CO2 + H2O in the cytosol. (5-Glutamyl)-peptide:amino-acid 5-glutamyltransferase (EC 2.3.2.2), encoded by WP_002493283.1.
- L-cysteinylglycine + H2O → L-cysteine + Glycine in the cytosol. Alanyl Aminopeptidase (Cys-Gly) (EC 3.4.11.1, 3.4.11.2, 3.4.11.23, 3.4.13.-, 3.4.13.18), encoded by C775_RS0109375 or C775_RS0108715 or C775_RS0100025.
- ATP + L-cysteine + L-glutamate → ADP + gamma-L-Glutamyl-L-cysteine + H+ + phosphate in the cytosol. Gamma-Glutamylcysteine Synthetase (EC 6.3.2.2), no gene assigned.
- ATP + gamma-L-Glutamyl-L-cysteine + Glycine → ADP + Reduced glutathione + H+ + phosphate in the cytosol. Glutathione Synthetase (EC 6.3.2.3), no gene assigned.
- CoA + Reduced glutathione + NADP+ ⇌ CoA-glutathione + NADPH in the cytosol. glutathione:NADP+ oxidoreductase (CoA-acylating), encoded by WP_002498261.1 or WP_017465183.1 or C775_RS0102580.
- 15(S)-HPETE(1-) + 2 Reduced glutathione ⇌ Oxidized glutathione + H2O + (15S)-15-Hydroxy-5,8,11-cis-13-trans-eicosatetraenoate in the cytosol. Glutathione: 15-HPETE oxidoreductase, encoded by WP_002473601.1 or WP_002438004.1.
- 2 Reduced glutathione + Hydrogen peroxide → Oxidized glutathione + 2 H2O in the cytosol. Glutathione Peroxidase (EC 1.11.1.9), encoded by (WP_002473601.1 or WP_002438004.1) or (WP_002438004.1 or WP_002473601.1).
- L-cysteinylglycine + L-glutamate → Reduced glutathione + H2O in the cytosol. Gamma-glutamyltransferase (EC 2.3.2.2), encoded by WP_002493283.1.
- N1,N8-Bis(glutathionyl)spermidine + Hydroperoxide ⇌ H2O + ROH + Trypanothione disulfide in the cytosol. trypanothione:hydroperoxide oxidoreductase, encoded by bcp or WP_002447697.1.